One subsystem of AGORA2 Helicobacter pylori Shi112, a genome-scale metabolic model of Helicobacter pylori Shi112, version 2.01: 7 reactions and 9 genes.
Reactions are grouped by the subsystem they have in other AGORA2 strains.

- D-Glutamate <-> L-glutamate in the cytoplasm. glutamate racemase (EC 5.1.1.3), encoded by 1163740.3.874.peg. MetaNetX MNXR31606.
- ATP + L-glutamate + proton <-> ADP + L-Glutamyl 1-phosphate in the cytoplasm. ATP:L-glutamate 1-phosphotransferase, encoded by WP_000879996.1 or HPSH112_RS06660.
- ATP + L-glutamate + Ammonium -> ADP + L-glutamine + proton + hydrogenphosphate in the cytoplasm. Glutamine Synthetase (EC 6.3.1.2), encoded by 1163740.3.913_18.peg. Rhea 16172; KEGG R00253; MetaNetX MNXR100024.
- L-glutamate + proton -> 4-Aminobutanoate + Carbon dioxide in the cytoplasm. Glutamate Decarboxylase (EC 4.1.1.15), encoded by WP_001158612.1 or HPSH112_RS05030. Rhea 17788; KEGG R00261; MetaNetX MNXR95942.
- L-glutamate + Water + Nicotinamide adenine dinucleotide phosphate <-> 2-Oxoglutarate + proton + Nicotinamide adenine dinucleotide phosphate - reduced + Ammonium in the cytoplasm. glutamate dehydrogenase (NADP) (EC 1.4.1.4), encoded by 1163740.3.1084_8.peg or 1163740.3.1085_8.peg. MetaNetX MNXR82980.
- 1-Pyrroline-5-carboxylate + 2 Water + Nicotinamide adenine dinucleotide -> L-glutamate + proton + Nicotinamide adenine dinucleotide - reduced in the cytoplasm. 1-pyrroline-5-carboxylate dehydrogenase (EC 1.5.1.12), encoded by HPSH112_RS00275. MetaNetX MNXR69619.
- L-Glutamate 5-semialdehyde + Water + Nicotinamide adenine dinucleotide -> L-glutamate + 2 proton + Nicotinamide adenine dinucleotide - reduced in the cytoplasm. 1-pyrroline-5-carboxylate dehydrogenase (EC 1.5.1.12), encoded by HPSH112_RS00275. MetaNetX MNXR32297.

Genes: WP_000879996.1, HPSH112_RS06660, 1163740.3.913_18.peg, WP_001158612.1, HPSH112_RS05030, 1163740.3.1084_8.peg, 1163740.3.1085_8.peg, 1163740.3.874.peg, HPSH112_RS00275

Subsystem: Glutamate metabolism